Path2Models BMID000000140903: Benzoxazinoid biosynthesis
Organism: Desulfotomaculum ruminis (strain ATCC 23193 / DSM 2154 / NCIB 8452 / DL)
1 reaction and 2 genes.
The model assigns no subsystems; reactions are grouped by the KEGG pathway of their KEGG reaction, so a group may be only a fragment of its pathway. Arrows are two-way because the pipeline did not curate directions.

- indole + D-glyceraldehyde 3-phosphate <=> (1S,2R)-1-C-(indol-3-yl)glycerol 3-phosphate(2-) in the intracellular. (1S,2R)-1-C-(indol-3-yl)glycerol 3-phosphate D-glyceraldehyde-3-phosphate-lyase (EC 4.1.2.8, 4.2.1.20), encoded by Desru_1365 or MetaCyc_GCNL_1585_MONOMER.